Fatty acid oxidation in Streptococcus mutans TCI 152
Subsystem of AGORA2 Streptococcus mutans TCI 152, a genome-scale metabolic model of Streptococcus mutans TCI 152, version 2.01. It holds 11 reactions and 11 genes.

1. Acetyl Coenzyme A Carboxylase (ACCOAC), EC 6.4.1.2
   Acetyl-CoA + ATP + Bicarbonate -> ADP + H+ + Malonyl-CoA + phosphate  (cytosol)
   Genes: K7K_RS0104485
   Rhea 11311; KEGG R00742; MetaNetX MNXR95219

2. Malonyl Coenzyme A-Acp Transacylase (MCOATA), EC 2.3.1.85
   acyl carrier protein + Malonyl-CoA <-> CoA + Malonyl-[acyl-carrier protein]  (cytosol)
   Genes: K7K_RS0105940 or K7K_RS0107635 or K7K_RS0105900 or WP_019805158.1
   MetaNetX MNXR35619

3. Acylcoa Hydrolase, Cis, Cis-11, 14-Eicosadienoyl Coenzyme A (CE4843HYDc)
   cis,cis-11,14-eicosadienoyl-CoA + H2O -> CoA + Cis,Cis-11,14-Eicosadienoic Acid + H+  (cytosol)
   Genes: K7K_RS0100485 or WP_019805010.1

4. (13Z,16Z)-Docosadi-13,16-enoyl-CoA hydrolase (DCOAH)
   (13Z,16Z)-Docosadi-13,16-enoyl-CoA + H2O <-> CoA + 13,16-Docosadienoic acid + 2 H+  (cytosol)
   Genes: WP_019805010.1 or K7K_RS0100485

5. fatty-acyl-ACP hydrolase (FA80ACPHi), EC 3.1.2.21
   H2O + Octanoyl-ACP (n-C8:0ACP) -> acyl carrier protein + H+ + octanoate (n-C8:0)  (cytosol)
   Genes: WP_019805010.1 or K7K_RS0100485
   MetaNetX MNXR82687

6. Acetyl Coenzyme A Acp Transacylase (ACOATA), EC 2.3.1.38
   acyl carrier protein + Acetyl-CoA <-> Acetyl-ACP + CoA  (cytosol)
   Genes: K7K_RS0107625 and K7K_RS0107650
   MetaNetX MNXR35617

7. fatty-acyl-ACP hydrolase (FAACPH)
   Decanoyl-ACP (n-C10:0ACP) + H2O <-> acyl carrier protein + caprate + H+  (cytosol)
   Genes: WP_019805010.1 or K7K_RS0100485

8. Palmitoyl Coenzyme A Hydrolase (HMR_0366), EC 3.1.2.2
   clupanodonyl CoA + H2O -> clupanodonic acid + CoA + H+  (cytosol)
   Genes: K7K_RS0100485 or WP_019805010.1

9. Palmitoyl Coenzyme A Hydrolase (HMR_0382), EC 3.1.2.2
   11Z,14Z,17Z-Eicosatrienoyl Coenzyme A + H2O -> 11,14,17-Eicosatrienoic acid + CoA + H+  (cytosol)
   Genes: K7K_RS0100485 or WP_019805010.1

10. Palmitoyl Coenzyme A Hydrolase (HMR_0414), EC 3.1.2.2
   adrenyl coenzyme A + H2O -> adrenic acid + CoA + H+  (cytosol)
   Genes: WP_019805010.1 or K7K_RS0100485

11. Palmitoyl-CoA:retinol O-acyltransferase (PCOAAT)
   O2 + Palmitoyl-CoA (n-C16:0CoA) + All-trans-Retinol -> Retinyl Palmitate + CoA + H2O  (cytosol)
   Genes: WP_019805098.1 or K7K_RS0104575

Genes: K7K_RS0104485, K7K_RS0107625, K7K_RS0107650, K7K_RS0100485, WP_019805010.1, K7K_RS0105940, K7K_RS0107635, K7K_RS0105900, WP_019805158.1, WP_019805098.1, K7K_RS0104575